minNW_allOutput (diCenzo-GC/Tn-Core): Reactions with no subsystem
Organism: an organism or community that the file does not name
79 reactions.

- ATP + AIR + H2CO3 => H+ + ADP + Phosphate + 5'-Phosphoribosyl-4-carboxy-5-aminoimidazole in the cytosol. NCAIR synthetase and NCAIR mutase, no gene assigned.
- H2O + L-2-Lysophosphatidylethanolamine <=> H+ + octadecenoate + Glycerophosphoethanolamine in the cytosol. Lysophospholipase L1 (2-acylglycerophosphoethanolamine, n-C18:1) (periplasm) (EC 3.1.1.5), no gene assigned.
- H2O + 1-octadec-11-enoyl-sn-glycerol 3-phosphate <=> H+ + octadecenoate + Glycerol-3-phosphate in the cytosol. Lysophospholipase L1 (2-acylglycerophosphotidate, n-C18:1) (periplasm) (EC 3.1.1.5), no gene assigned.
- Glycerol-3-phosphate + CDP-1,2-dioctadec-11-enoylglycerol <=> CMP + Phosphatidylglycerophosphate dioctadec-11-enoyl in the cytosol. Phosphatidylglycerol synthase (n-C18:1) (EC 2.7.8.5), no gene assigned.
- H2O + Phosphatidylglycerophosphate dioctadec-11-enoyl => H+ + Phosphate + Phosphatidylglycerol dioctadec-11-enoyl in the cytosol. phosphatidylglycerol phosphate phosphatase (n-C18:1) (EC 3.1.3.27), no gene assigned.
- 2 Phosphatidylglycerol dioctadec-11-enoyl <=> Glycerol + cardiolipin tetraoctadec-11-enoyl in the cytosol. cardiolipin synthase (periplasmic, n-C18:1), no gene assigned.
- 0.0001 CoA + 0.0001 NADH + 0.0001 NAD + 0.0001 NADP + 0.0001 NADPH + 0.0001 Pyridoxal phosphate + 0.0001 Mg + 0.0001 fe3 + 0.0001 Fe2+ + 0.0001 K+ + 0.0001 Zn2+ + 0.0215424 Peptidoglycan polymer (n subunits) + 0.0001 Ubiquinone-8 + 0.0001 GSH + 5.2742e-05 Spermidine + 0.0001 Mn2+ + 0.0001 Tetrahydrofolate + 0.0001 FAD + 0.0001 FADH2 + 0.0001 TPP + 0.0156535 Phosphatidylglycerol dioctadec-11-enoyl + 0.0001 5-10-Methylenetetrahydrofolate + 0.000263561 Putrescine + 0.0001 PAN + 0.0299394 Glycogen + 0.0001 Calomide + 0.0001 Co2+ + 0.0001 Folate + 0.00401373 1,2-Diacyl-sn-glycerol dioctadec-11-enoyl + 0.0001 Riboflavin + 0.052821 phosphatidylethanolamine dioctadec-11-enoyl + 0.0001 Na+ + 0.0001 BIOT + 0.0001 Holo-[carboxylase] + 0.0001 Oxidized glutathione + 0.0001 Ca2+ + 0.00872007 core oligosaccharide lipid A + 0.00330739 cardiolipin tetraoctadec-11-enoyl + 0.118167 Lecithin + 0.00409928 Ornithine lipid + 0.0580792 Poly-beta-hydroxybutyrate + 0.0302411 n subunits low molecular weight succinoglycan + 0.00756029 n subunits high molecular weight succinoglycan + 0.00109966 DNA + 0.00278716 RNA + 0.000551676 Protein => 0.0215424 Peptidoglycan polymer (n-1 subunits) + 0.0299394 glycogen(n-1) + Biomass + 0.0580792 ((R)-3-Hydroxybutanoyl)(n-2) + 0.0302411 n-1 subunits low molecular weight succinoglycan + 0.00756029 n-1 subunits high molecular weight succinoglycan in the cytosol. Bulk soil biomass reaction, no gene assigned.
- 2 (R)-3-Hydroxybutanoyl-CoA + ((R)-3-Hydroxybutanoyl)(n-2) <=> 2 CoA + Poly-beta-hydroxybutyrate in the cytosol. poly-beta-hydroxybutyrate synthesis (EC 2.3.1.-), no gene assigned.
- H+ + Phosphate + Glycogen <=> Glucose-1-phosphate + glycogen(n-1) in the cytosol. cpd00155 phosphorylase, no gene assigned.
- Peptidoglycan polymer (n-1 subunits) + Undecaprenyl-diphospho-N-acetylmuramoyl--N-acetylglucosamine-L-ala-D-glu-meso-2-6-diaminopimeloyl-D-ala-D-ala <=> Bactoprenyl diphosphate + Peptidoglycan polymer (n subunits) in the cytosol. Peptidoglycan subunit synthesis, no gene assigned.
- EPSI intermediate - 1 galactose 7 glucose 1 acetyl 1 succinyl 1 pyruvate + n-1 subunits high molecular weight succinoglycan => Bactoprenyl diphosphate + n subunits high molecular weight succinoglycan in the cytosol. HMW Succinoglycan biosynthesis, no gene assigned.
- n-1 subunits low molecular weight succinoglycan + n subunits high molecular weight succinoglycan => n subunits low molecular weight succinoglycan + n-1 subunits high molecular weight succinoglycan in the cytosol. HMW Succinoglycan cleavage, no gene assigned.
- H2O + 1-octadecanoyl-sn-glycerol 3-phosphate <=> H+ + Glycerol-3-phosphate + ocdca in the cytosol. Lysophospholipase L1 (2-acylglycerophosphotidate, n-C18:0) (periplasm) (EC 3.1.1.5), no gene assigned.
- H2O + 1-tetradecanoyl-sn-glycerol 3-phosphate <=> H+ + Glycerol-3-phosphate + Myristic acid in the cytosol. Lysophospholipase L1 (2-acylglycerophosphotidate, n-C14:0) (periplasm) (EC 3.1.1.5), no gene assigned.
- H+ + ATP + octadecenoate + ACP <=> PPi + AMP + Octadecenoyl-ACP in the cytosol. acyl-[acyl-carrier-protein] synthetase  (n-C18:1) (EC 6.2.1.20), no gene assigned.
- 1-octadec-11-enoyl-sn-glycerol 3-phosphate + Octadecenoyl-ACP => ACP + 1,2-dioctadec-11-enoyl-sn-glycerol 3-phosphate in the cytosol. 1-octadec-7-enoyl-sn-glycerol 3-phosphate O-acyltransferase (n-C18:1) (EC 2.3.1.51), no gene assigned.
- Octadecanoyl-ACP + 1-octadecanoyl-sn-glycerol 3-phosphate <=> ACP + 1,2-dioctadecanoyl-sn-glycerol 3-phosphate in the cytosol. 1-octadecanoyl-sn-glycerol 3-phosphate O-acyltransferase (n-C18:0) (EC 2.3.1.51), no gene assigned.
- 1-tetradecanoyl-sn-glycerol 3-phosphate + Myristoyl-ACP <=> ACP + 1,2-ditetradecanoyl-sn-glycerol 3-phosphate in the cytosol. 1-tetradecanoyl-sn-glycerol 3-phosphate O-acyltransferase (n-C14:0) (EC 2.3.1.51), no gene assigned.
- 7 CO2 + 8 H2O + 16 NADP + 7 ACP + Octadecanoyl-ACP => 23 H+ + 16 NADPH + 7 Malonyl-acyl-carrierprotein- + Acetoacetyl-ACP in the cytosol. C180SN, no gene assigned.
- H+ + hexadecanoyl-acp + Malonyl-acyl-carrierprotein- => CO2 + ACP + 3-Oxooctodecanoyl-ACP in the cytosol. 3-Oxooctodecanoyl-ACP:malonyl-[acyl-carrier-protein] C-acyltransferase (decarboxylating) (EC 2.3.1.0), no gene assigned.
- Ornithine + 3-Hydroxyoctodecanoyl-ACP <=> ACP + Lyso-ornithine lipid in the cytosol. Lyso-ornithine lipid biosynthesis, no gene assigned.
- trans-Octodec-2-enoyl-ACP + Lyso-ornithine lipid <=> ACP + Ornithine lipid in the cytosol. Ornithine lipid biosynthesis, no gene assigned.
- H+ + NADPH + 3-Oxooctodecanoyl-ACP <=> NADP + 3-Hydroxyoctodecanoyl-ACP in the cytosol. 3-Hydroxyoctodecanoyl-ACP:NADP+ oxidoreductase (EC 1.1.1.0), no gene assigned.
- 3-Hydroxyoctodecanoyl-ACP <=> H2O + trans-Octodec-2-enoyl-ACP in the cytosol. trans-Octodec-2-enoyl-ACP hydro-lyase (EC 4.2.1.0), no gene assigned.
- CTP + 1,2-dioctadec-11-enoyl-sn-glycerol 3-phosphate <=> PPi + CDP-1,2-dioctadec-11-enoylglycerol in the cytosol. CDP-diacylglycerol synthetase (n-C18:1) (EC 2.7.7.41), no gene assigned.
- L-Serine + CDP-1,2-dioctadec-11-enoylglycerol => H+ + CMP + phosphatidylserine dioctadec-11-enoyl in the cytosol. Phosphatidylserine syntase (n-C18:1) (EC 2.7.8.8), no gene assigned.
- 2 H+ + phosphatidylserine dioctadec-11-enoyl <=> CO2 + phosphatidylethanolamine dioctadec-11-enoyl in the cytosol. Phosphatidylserine decarboxylase (n-C18:1) (EC 4.1.1.65), no gene assigned.
- S-Adenosyl-L-methionine + phosphatidylethanolamine dioctadec-11-enoyl <=> S-Adenosyl-homocysteine + Monomethylphosphatidylethanolamine in the cytosol. phosphatidylethanolamine methylation, no gene assigned.
- S-Adenosyl-L-methionine + Monomethylphosphatidylethanolamine <=> S-Adenosyl-homocysteine + Dimethylphosphatidylethanolamine in the cytosol. monomethylphosphatidylethanolamine methylation, no gene assigned.
- S-Adenosyl-L-methionine + Dimethylphosphatidylethanolamine <=> S-Adenosyl-homocysteine + Lecithin in the cytosol. dimethylphosphatidylethanolamine methylation, no gene assigned.
- ATP + 1,2-Diacyl-sn-glycerol dioctadec-11-enoyl <=> ADP + 1,2-dioctadec-11-enoyl-sn-glycerol 3-phosphate in the cytosol. diacylglycerol kinase (n-C18:1) (EC 2.7.1.107), no gene assigned.
- 0.5 O2 + Precorrin 3A <=> Precorrin 3B in the cytosol. Precorrin 3A + Oxygen <=> Precorrin 3B, no gene assigned.
- NAD + TTP <=> NADP + dTDP in the cytosol. NAD kinase (dTTP) (EC 2.7.1.23), no gene assigned.
- ATP + L-Cysteine + 1-deoxy-D-xylulose5-phosphate + L-Tyrosine => CO2 + H2O + PPi + L-Alanine + 4-Hydroxy-benzylalcohol + AMP + 4-Methyl-5--2-phosphoethyl-thiazole in the cytosol. thiazole phosphate synthesis, no gene assigned.
- 1-tetradecanoyl-sn-glycerol 3-phosphate + Myristoyl-CoA => CoA + 1,2-ditetradecanoyl-sn-glycerol 3-phosphate in the cytosol. myristoyl-1-acylglycerol-3-phosphate O-acyltransferase (EC 2.3.1.51), no gene assigned.
- H+ + H2O + L-2-Lysophosphatidylethanolamine => Glycerophosphoethanolamine + ocdca in the cytosol. Lysophospholipase L1 (2-acylglycerophosphoethanolamine, n-C18:0) (periplasm) (EC 3.1.1.5), no gene assigned.
- H2O + FAD + D-Alanine <=> Pyruvate + NH3 + FADH2 in the cytosol. D-Amino acid dehydrogenase (EC 1.4.99.1), no gene assigned.
- TPP + ALCTT <=> Pyruvate + 2-Hydroxyethyl-ThPP in the cytosol. 2-Acetolactate pyruvate-lyase (carboxylating) (EC 2.2.1.6), no gene assigned.
- 2-Oxobutyrate + 2-Hydroxyethyl-ThPP <=> TPP + 2-Aceto-2-hydroxybutanoate in the cytosol. (S)-2-Aceto-2-hydroxybutanoate pyruvate-lyase (carboxylating) (EC 2.2.1.6), no gene assigned.
- Citrate <=> Acetate + Oxaloacetate in the cytosol. Citrate oxaloacetate-lyase ((pro-3S)-CH2COO- -->acetate) (EC 4.1.3.6), no gene assigned.
- O2 + 2-Octaprenyl-6-methoxyphenol => H2O + 2-Octaprenyl-6-methoxy-1,4-benzoquinone in the cytosol. 2-octaprenyl-6-methoxyphenol hydroxylase, no gene assigned.
- NAD + Dihydrolipoamide <=> H+ + NADH + Lipoamide in the cytosol. Dihydrolipoamide:NAD+ oxidoreductase (EC 1.8.1.4), no gene assigned.
- ATP + H2O + GTP + Sulfate <=> PPi + Phosphate + GDP + APS in the cytosol. Sulfate adenyltransferase, no gene assigned.
- Citrate <=> Isocitrate in the cytosol. citrate hydro-lyase (EC 4.2.1.3), no gene assigned.
- H+ + NADH + 2-C-methyl-D-erythritol2-4-cyclodiphosphate => H2O + NAD + 1-Hydroxy-2-methyl-2-butenyl 4-diphosphate in the cytosol. MECDPDH, no gene assigned.
- Glycolate + Ubiquinone-8 <=> Glyoxalate + Ubiquinol-8 in the cytosol. Glycolate oxidase, no gene assigned.
- H2O + AIR <=> 2 H+ + Phosphate + 0.5 O2 + Toxopyrimidine + Glycolaldehyde in the cytosol. 4-amino-5-hydroxymethyl-2-methylpyrimidine synthetase, no gene assigned.
- H+ + AMP + Triphosphate <=> ADP + PPi in the cytosol. adenylate kinase (Inorganic triphosphate), no gene assigned.
- 2 ATP + H2O + 2 L-Glutamine + Hydrogenobyrinate <=> 2 ADP + PPi + 2 L-Glutamate + Hydrogenobyrinate diamide in the cytosol. Hydrogenobyrinate  <=> Hydrogenobyrinate a,c diamide, no gene assigned.
- 1-octadecanoyl-sn-glycerol 3-phosphate + strcoa => CoA + 1,2-dioctadecanoyl-sn-glycerol 3-phosphate in the cytosol. stearoyl-1-acylglycerol-3-phosphate O-acyltransferase (EC 2.3.1.51), no gene assigned.
- Isopentenyldiphosphate + all-trans-Hexaprenyl diphosphate => PPi + all-trans-Heptaprenyl diphosphate in the cytosol. trans-hexaprenyltranstransferase (EC 2.5.1.-, 2.5.1.30), no gene assigned.
- Isopentenyldiphosphate + all-trans-Heptaprenyl diphosphate => PPi + Farnesylfarnesylgeraniol in the cytosol. rxn12008 (EC 2.5.1.-), no gene assigned.
- S-Adenosyl-L-methionine + Putrescine => CO2 + Spermidine + 5-Methylthioadenosine in the cytosol. Spermidine synthase, no gene assigned.
- 22 H+ + Acetyl-CoA + 15 NADPH + 8 Malonyl-CoA => 9 CoA + 8 CO2 + octadecenoate + 7 H2O + 15 NADP in the cytosol. b-ketoacyl synthetase (n-C18:1), no gene assigned.
- ATP + heptosyl-heptosyl-kdo2-lipidA => ADP + phospho-heptosyl-heptosyl-kdo2-lipidA in the cytosol. LPS heptose kinase I (LPS core synthesis), no gene assigned.
- ADP-L-glycero-D-manno-heptose + phospho-heptosyl-heptosyl-kdo2-lipidA => ADP + heptosyl-phospho-heptosyl-heptosyl-kdo2-lipidA in the cytosol. heptosyltransferase III (LPS core synthesis), no gene assigned.
- ATP + heptosyl-phospho-heptosyl-heptosyl-kdo2-lipidA => ADP + phospho-heptosyl-phospho-heptosyl-heptosyl-kdo2-lipidA in the cytosol. LPS heptose kinase II (LPS core synthesis), no gene assigned.
- CMP-KDO + phospho-heptosyl-phospho-heptosyl-heptosyl-kdo2-lipidA => CMP + kdo-phospho-heptosyl-phospho-heptosyl-heptosyl-kdo2-lipidA in the cytosol. 3-deoxy-D-manno-octulosonic acid transferase III (LPS core biosynthesis), no gene assigned.
- dTDP-rhamnose + kdo-phospho-heptosyl-phospho-heptosyl-heptosyl-kdo2-lipidA => dTDP + inner core oligosaccharide lipid A in the cytosol. rhamnosyltransferase I (LPS core biosynthesis), no gene assigned.
- UDP-glucose + inner core oligosaccharide lipid A => UDP + glucosyl-inner core oligosaccharide lipid A in the cytosol. glucosyltransferase I (LPS core synthesis), no gene assigned.
- UDP-glucose + glucosyl-inner core oligosaccharide lipid A => UDP + galactosyl-glucosyl-inner core oligosaccharide lipid A in the cytosol. galactosyltransferase I (LPS core synthesis), no gene assigned.
- UDP-glucose + galactosyl-glucosyl-inner core oligosaccharide lipid A => UDP + glucosyl-galactosyl-glucosyl-inner core oligosaccharide lipid A in the cytosol. glucosyltransferase II (LPS core synthesis), no gene assigned.
- UDP-glucose + glucosyl-galactosyl-glucosyl-inner core oligosaccharide lipid A => UDP + glucosyl-glucosyl-galactosyl-glucosyl-inner core oligosaccharide lipid A in the cytosol. glucosyltransferase III (LPS core synthesis), no gene assigned.
- glucosyl-glucosyl-galactosyl-glucosyl-inner core oligosaccharide lipid A + ADP-L-glycero-D-manno-heptose => ADP + core oligosaccharide lipid A in the cytosol. heptosyltransferase IV (LPS core synthesis), no gene assigned.
- 100 ATP + 100 H2O + 18.95 TTP + 18.95 dATP + 31.05 dCTP + 31.05 dGTP => 100 H+ + 100 ADP + 100 PPi + 100 Phosphate + DNA in the cytosol. DNA synthesis, no gene assigned.
- 121.91 ATP + 100 H2O + 28.09 CTP + 28.09 GTP + 21.91 UTP => 100 H+ + 100 ADP + 100 PPi + 100 Phosphate + RNA in the cytosol. RNA transcription, no gene assigned.
- 4.2 ATP + 19930 GTP + 582 L-Glutamyl-tRNA-Glu + 1197 L-Alanyl-tRNA + 730 L-Arginyl-tRNA + 263 Asn-tRNA(Asn) + 529 L-Aspartyl-tRNA(Asp) + 93 L-Cysteinyl-tRNA(Cys) + 289 Gln-tRNA(Gln) + 843 Glycyl-tRNA(Gly) + 210 L-Histidyl-tRNA(His) + 546 L-Isoleucyl-tRNA(Ile) + 1015 L-Leucyl-tRNA + 319 L-Lysyl-tRNA + 213 L-Methionyl-tRNA + 393 L-Phenylalanyl-tRNA(Phe) + 501 L-Prolyl-tRNA(Pro) + 578 L-Seryl-tRNA(Ser) + 513 L-Threonyl-tRNA(Thr) + 138 L-Tryptophanyl-tRNA(Trp) + 228 L-Tyrosyl-tRNA(Tyr) + 755 L-Valyl-tRNA(Val) + 30 N-Formylmethionyl-tRNA => 4.2 ADP + 9964 H2O + 19934.2 Phosphate + 19930 GDP + 582 tRNA-Glu + 501 tRNA(Pro) + 1197 tRNA(Ala) + 730 tRNA(Arg) + 263 tRNA(Asn) + 529 tRNA(Asp) + 93 tRNA(Cys) + 289 tRNA(Gln) + 843 tRNA(Gly) + 210 tRNA(His) + 546 tRNA(Ile) + 1015 tRNA(Leu) + 319 tRNA(Lys) + 243 tRNA(Met) + 393 tRNA(Phe) + 578 tRNA(Ser) + 513 tRNA(Thr) + 138 tRNA(Trp) + 228 tRNA(Tyr) + 755 tRNA(Val) + Protein in the cytosol. protein synthesis reaction, no gene assigned.
- UDP-glucose + alpha-D-Galactosyl-diphosphoundecaprenol <=> UDP + EPSI intermediate - 1 galactose 1 glucose in the cytosol. Glucosyltransferase, no gene assigned.
- UDP-glucose + EPSI intermediate - 1 galactose 1 glucose <=> UDP + EPSI intermediate - 1 galactose 2 glucose in the cytosol. Glucosyltransferase, no gene assigned.
- Acetyl-CoA + EPSI intermediate - 1 galactose 2 glucose <=> CoA + EPSI intermediate - 1 galactose 2 glucose 1 acetyl in the cytosol. Acetyltransferase, no gene assigned.
- UDP-glucose + EPSI intermediate - 1 galactose 2 glucose 1 acetyl <=> UDP + EPSI intermediate - 1 galactose 3 glucose 1 acetyl in the cytosol. Glucosyltransferase, no gene assigned.
- UDP-glucose + EPSI intermediate - 1 galactose 3 glucose 1 acetyl <=> UDP + EPSI intermediate - 1 galactose 4 glucose 1 acetyl in the cytosol. Glucosyltransferase, no gene assigned.
- UDP-glucose + EPSI intermediate - 1 galactose 4 glucose 1 acetyl <=> UDP + EPSI intermediate - 1 galactose 5 glucose 1 acetyl in the cytosol. Glucosyltransferase, no gene assigned.
- UDP-glucose + EPSI intermediate - 1 galactose 5 glucose 1 acetyl <=> UDP + EPSI intermediate - 1 galactose 6 glucose 1 acetyl in the cytosol. Glucosyltransferase, no gene assigned.
- Succinyl-CoA + EPSI intermediate - 1 galactose 6 glucose 1 acetyl <=> UDP + EPSI intermediate - 1 galactose 6 glucose 1 acetyl 1 succinyl in the cytosol. Succinyltransferase, no gene assigned.
- UDP-glucose + EPSI intermediate - 1 galactose 6 glucose 1 acetyl 1 succinyl <=> UDP + EPSI intermediate - 1 galactose 7 glucose 1 acetyl 1 succinyl in the cytosol. Glucosyltransferase, no gene assigned.
- H2O + Phosphoenolpyruvate + EPSI intermediate - 1 galactose 7 glucose 1 acetyl 1 succinyl <=> H+ + Phosphate + EPSI intermediate - 1 galactose 7 glucose 1 acetyl 1 succinyl 1 pyruvate in the cytosol. Pyruvyltransferase, no gene assigned.
- L-Threonine + ATP <=> ADP + L-Threonine phosphate in the cytosol. Threonine phosphate synthase, no gene assigned.
- O2 + FMNH2 <=> H2O + D-Erythrose4-phosphate + Dimethylbenzimidazole in the cytosol. 5,6-dimethylbenzimidazole synthase, no gene assigned.